154288.73 (emmamglass/ProbioticsAndWomensHealth): Selenocompound metabolism
Organism: Turicibacter sanguinis
5 reactions and 17 genes.
The model file names no subsystems; reactions are grouped by the subsystem or pathway that their identifiers have in BiGG, VMH, KEGG or MetaCyc, so a group may be only a fragment of its pathway.
Gene identifiers with a prefix, such as ran:Riean_0106, appear to be sequence matches in KEGG and can belong to other species.

reaction | equation | compartment | EC | gene rule | PMID
Hydrogen selenide:NADP+ oxidoreductase | 3 NADPH + Selenite + 4 H+ <=> 3 NADP + Selenide + 3 H2O | cytosol | 1.8.1.-, 1.8.1.9 | ran:Riean_0106 or plp:Ple7327_1903 or cox:E0W60_03890 or cte:CT1512 or tpr:Tpau_2496 or tsg:HLK68_01680 or tsg:HLK68_06945 | -
methaneselenol:NADP+ oxidoreductase | Methylselenic acid + 2 NADPH + 3 H+ <=> Methaneselenol + 2 H2O + 2 NADP | cytosol | 1.8.1.9 | ran:Riean_0106 or plp:Ple7327_1903 or cox:E0W60_03890 or cte:CT1512 or tpr:Tpau_2496 or tsg:HLK68_01680 or tsg:HLK68_06945 | -
Selenocystathionine L-homocysteine-lyase (deaminating) | Selenocystathionine + H2O <=> Selenohomocysteine + NH3 + Pyruvate | cytosol | 4.4.1.8 | tta:Theth_1508 | -
5-methyltetrahydropteroyltri-L-glutamate:L-selenohomocysteine Se-methyltransferase | 5-Methyltetrahydropteroyltri-L-glutamate + Selenohomocysteine <=> Tetrahydropteroyltri-L-glutamate + Selenomethionine | cytosol | 2.1.1.13, 2.1.1.14 | tsg:HLK68_06150 or daa:AKL17_2636 | -
ATP:selenate adenylyltransferase | Selenate + ATP <=> Adenylylselenate + PPi | cytosol | 2.7.7.4 | ttm:Tthe_1587 or nde:NIDE0411 or bic:LMTR13_03575 or brk:CWS35_01960 or fpla:A4U99_03100 or pmob:HG718_01310 or brj:BKD03_09870 | -

Genes: ran:Riean_0106, plp:Ple7327_1903, cox:E0W60_03890, cte:CT1512, tpr:Tpau_2496, tsg:HLK68_01680, tsg:HLK68_06945, tta:Theth_1508, ttm:Tthe_1587, nde:NIDE0411, bic:LMTR13_03575, brk:CWS35_01960, fpla:A4U99_03100, pmob:HG718_01310, brj:BKD03_09870, tsg:HLK68_06150, daa:AKL17_2636